One subsystem of v4.1.2 (Halion1/dFBA-Y.lipo), a genome-scale metabolic model of Yarrowia lipolytica: 81 reactions and 25 genes.

1. acetyl-CoA C-acyltransferase (palmitoyl-CoA), EC 2.3.1.16
   3-oxooctadecanoyl-CoA + coenzyme A => acetyl-CoA + palmitoyl-CoA  (peroxisome)
   Genes: YALI0E18568g
   Note: Reaction included due to orthology and bidirectional BLAST with S. cerevisiae gene, added by getModelFromHomology

2. acyl-CoA oxidase (hexadecanoyl-CoA), EC 1.3.3.6
   oxygen + palmitoyl-CoA => hexadec-2-enoyl-CoA + hydrogen peroxide  (peroxisome)
   Genes: YALI0D24750g

3. fatty-acid--CoA ligase (hexadecanoate), EC 6.2.1.3
   ATP + coenzyme A + palmitate <=> AMP + palmitoyl-CoA + diphosphate  (peroxisome)
   Genes: YALI0E16016g
   KEGG R01280
   Note: Reaction included due to orthology with S. cerevisiae gene

4. acetyl-CoA C-acyltransferase (tetracosanoyl-CoA), EC 2.3.1.16
   3-oxohexacosanoyl-CoA + coenzyme A => acetyl-CoA + tetracosanoyl-CoA  (peroxisome)
   Genes: YALI0E18568g
   Note: Reaction included due to orthology and bidirectional BLAST with S. cerevisiae gene, added by getModelFromHomology

5. acyl-CoA oxidase (tetracosanoyl-CoA), EC 1.3.3.6
   oxygen + tetracosanoyl-CoA => hydrogen peroxide + trans-tetracos-2-enoyl-CoA  (peroxisome)
   Genes: YALI0E32835g or YALI0E06567g or YALI0D24750g or YALI0C23859g or YALI0E27654g or YALI0F10857g
   Evidence: PMID 12697341
   Note: POX2, POX4, POX5

6. acetyl-CoA C-acyltransferase (myristoyl-CoA), EC 2.3.1.16
   3-oxopalmitoyl-CoA + coenzyme A => acetyl-CoA + myristoyl-CoA  (peroxisome)
   Genes: YALI0E18568g
   KEGG R03991
   Note: Reaction included due to orthology and bidirectional BLAST with S. cerevisiae gene, added by getModelFromHomology

7. acyl-CoA oxidase (tetradecanoyl-CoA), EC 1.3.3.6
   myristoyl-CoA + oxygen => hydrogen peroxide + trans-tetradec-2-enoyl-CoA  (peroxisome)
   Genes: YALI0D24750g

8. fatty-acid--CoA ligase (tetradecanoate), EC 6.2.1.3
   ATP + coenzyme A + myristate <=> AMP + myristoyl-CoA + diphosphate  (peroxisome)
   Genes: YALI0E16016g
   Note: Reaction included due to orthology with S. cerevisiae gene

9. acetyl-CoA C-acetyltransferase, EC 2.3.1.9
   2 acetyl-CoA => acetoacetyl-CoA + coenzyme A  (cytoplasm)
   Genes: YALI0B08536g or YALI0E11099g

10. acetyl-CoA C-acetyltransferase, EC 2.3.1.9
   2 acetyl-CoA => acetoacetyl-CoA + coenzyme A  (mitochondrion)
   Genes: YALI0B08536g or YALI0E11099g

11. acetyl-CoA C-acyltransferase (lauroyl-CoA), EC 2.3.1.16
   3-oxotetradecanoyl-CoA + coenzyme A => acetyl-CoA + lauroyl-CoA  (peroxisome)
   Genes: YALI0E18568g
   KEGG R03858
   Note: Reaction included due to orthology and bidirectional BLAST with S. cerevisiae gene, added by getModelFromHomology

12. acyl-CoA oxidase (dodecanoyl-CoA), EC 1.3.3.6
   lauroyl-CoA + oxygen => hydrogen peroxide + trans-dodec-2-enoyl-CoA  (peroxisome)
   Genes: YALI0D24750g

13. fatty-acid--CoA ligase (dodecanoate), EC 6.2.1.3
   ATP + coenzyme A + laurate <=> AMP + lauroyl-CoA + diphosphate  (peroxisome)
   Genes: YALI0E16016g
   Note: Reaction included due to orthology with S. cerevisiae gene

14. acetyl-CoA C-acyltransferase (octanoyl-CoA), EC 2.3.1.16
   3-oxodecanoyl-CoA + coenzyme A => acetyl-CoA + octanoyl-CoA  (peroxisome)
   Genes: YALI0E18568g
   KEGG R03778
   Note: Reaction included due to orthology and bidirectional BLAST with S. cerevisiae gene, added by getModelFromHomology

15. fatty-acid--CoA ligase (octanoate), EC 6.2.1.3
   ATP + coenzyme A + octanoate <=> AMP + octanoyl-CoA + diphosphate  (peroxisome)
   Genes: YALI0E16016g
   Note: Reaction included due to orthology with S. cerevisiae gene

16. acyl-CoA oxidase (octanoyl-CoA), EC 1.3.3.6
   octanoyl-CoA + oxygen => hydrogen peroxide + trans-oct-2-enoyl-CoA  (peroxisome)
   Genes: YALI0D24750g or YALI0D27654g or YALI0C23859g
   Evidence: PMID 12697341
   Note: POX3, POX4, POX5

17. acetyl-CoA C-acyltransferase (decanoyl-CoA), EC 2.3.1.16
   3-oxolauroyl-CoA + coenzyme A => acetyl-CoA + decanoyl-CoA  (peroxisome)
   Genes: YALI0E18568g
   KEGG R04742
   Note: Reaction included due to orthology and bidirectional BLAST with S. cerevisiae gene, added by getModelFromHomology

18. acyl-CoA oxidase (decanoyl-CoA), EC 1.3.3.6
   decanoyl-CoA + oxygen => hydrogen peroxide + trans-dec-2-enoyl-CoA  (peroxisome)
   Genes: YALI0D24750g

19. fatty-acid--CoA ligase (decanoate), EC 6.2.1.3
   ATP + coenzyme A + decanoate <=> AMP + decanoyl-CoA + diphosphate  (peroxisome)
   Genes: YALI0E16016g
   Note: Reaction included due to orthology with S. cerevisiae gene

20. acyl-CoA oxidase (hexacosanoyl-CoA), EC 1.3.3.6
   hexacosanoyl-CoA + oxygen => hydrogen peroxide + trans-hexacos-2-enoyl-CoA  (peroxisome)
   Genes: YALI0D24750g

21. mitochondrial alcohol dehydrogenase, EC 1.1.1.1
   acetaldehyde + H+ + NADH => ethanol + NAD  (mitochondrion)
   Genes: YALI0A15147g or YALI0A16379g or YALI0D25630g or YALI0E07766g or YALI0E17787g
   Evidence: PMID 12499363
   KEGG R00754
   Note: Reaction included due to orthology with S. cerevisiae gene, added by getModelFromHomology

22. aldehyde dehydrogenase (2-methylbutanol, NAD), EC 1.1.1.-, 1.1.1.1, 1.1.1.284
   2-methylbutanal + H+ + NADH => 2-methylbutanol + NAD  (cytoplasm)
   Genes: YALI0A15147g or YALI0A16379g or YALI0D25630g or YALI0E07766g or YALI0E17787g or YALI0F09603g
   Evidence: PMID 12702265
   Note: Reaction included due to orthology with S. cerevisiae gene, added by getModelFromHomology

23. aldehyde dehydrogenase (2-methylbutanol, NAD), EC 1.1.1.1
   2-methylbutanal + H+ + NADH => 2-methylbutanol + NAD  (mitochondrion)
   Genes: YALI0A15147g or YALI0A16379g or YALI0D25630g or YALI0E07766g or YALI0E17787g
   Evidence: PMID 12499363
   Note: Reaction included due to orthology with S. cerevisiae gene, added by getModelFromHomology

24. aldehyde dehydrogenase (2-phenylethanol, NAD), EC 1.1.1.-, 1.1.1.1, 1.1.1.284
   H+ + NADH + phenylacetaldehyde => 2-phenylethanol + NAD  (cytoplasm)
   Genes: YALI0A15147g or YALI0A16379g or YALI0D25630g or YALI0E07766g or YALI0E17787g or YALI0F09603g
   Evidence: PMID 12702265
   KEGG R02611
   Note: Reaction included due to orthology with S. cerevisiae gene, added by getModelFromHomology

25. aldehyde dehydrogenase (2-phenylethanol, NAD), EC 1.1.1.1
   H+ + NADH + phenylacetaldehyde => 2-phenylethanol + NAD  (mitochondrion)
   Genes: YALI0A15147g or YALI0A16379g or YALI0D25630g or YALI0E07766g or YALI0E17787g
   Evidence: PMID 12499363
   KEGG R02611
   Note: Reaction included due to orthology with S. cerevisiae gene, added by getModelFromHomology

26. aldehyde dehydrogenase (acetylaldehyde, NAD), EC 1.2.1.5
   acetaldehyde + H2O + NAD => acetate + 2 H+ + NADH  (mitochondrion)
   Genes: YALI0C03025g or YALI0D07942g or YALI0E00264g or YALI0F04444g
   Evidence: PMID 15256563
   KEGG R00710
   Note: Reaction included due to orthology with S. cerevisiae gene, added by getModelFromHomology

27. aldehyde dehydrogenase (acetylaldehyde, NADP), EC 1.2.1.5
   acetaldehyde + H2O + NADP(+) => acetate + 2 H+ + NADPH  (mitochondrion)
   Genes: YALI0C03025g or YALI0D07942g or YALI0E00264g or YALI0F04444g
   Evidence: PMID 15256563
   KEGG R00711
   Note: Reaction included due to orthology with S. cerevisiae gene, added by getModelFromHomology

28. aldehyde dehydrogenase (indole-3-acetaldehyde, NAD), EC 1.2.1.5
   H2O + indol-3-ylacetaldehyde + NAD => 2 H+ + indole-3-acetate + NADH  (mitochondrion)
   Genes: YALI0C03025g or YALI0D07942g or YALI0E00264g or YALI0F04444g
   KEGG R02678
   Note: Reaction included due to orthology with S. cerevisiae gene, added by getModelFromHomology

29. aldehyde dehydrogenase (indole-3-acetaldehyde, NADP), EC 1.2.1.4
   H2O + indol-3-ylacetaldehyde + NADP(+) => 2 H+ + indole-3-acetate + NADPH  (cytoplasm)
   Genes: YALI0C03025g or YALI0D07942g or YALI0E00264g or YALI0F04444g
   Note: Reaction included due to orthology with S. cerevisiae gene, added by getModelFromHomology

30. aldehyde dehydrogenase (indole-3-acetaldehyde, NADP), EC 1.2.1.5
   H2O + indol-3-ylacetaldehyde + NADP(+) => 2 H+ + indole-3-acetate + NADPH  (mitochondrion)
   Genes: YALI0C03025g or YALI0D07942g or YALI0E00264g or YALI0F04444g
   Evidence: PMID 9675847
   Note: Reaction included due to orthology with S. cerevisiae gene, added by getModelFromHomology

31. aldehyde dehydrogenase (isoamyl alcohol, NAD), EC 1.1.1.-, 1.1.1.1, 1.1.1.284
   3-methylbutanal + H+ + NADH => isoamylol + NAD  (cytoplasm)
   Genes: YALI0A15147g or YALI0A16379g or YALI0D25630g or YALI0E07766g or YALI0E17787g or YALI0F09603g
   Evidence: PMID 12702265
   KEGG R05685
   Note: Reaction included due to orthology with S. cerevisiae gene, added by getModelFromHomology

32. aldehyde dehydrogenase (isoamyl alcohol, NAD), EC 1.1.1.1
   3-methylbutanal + H+ + NADH => isoamylol + NAD  (mitochondrion)
   Genes: YALI0A15147g or YALI0A16379g or YALI0D25630g or YALI0E07766g or YALI0E17787g
   Evidence: PMID 12499363
   KEGG R05685
   Note: Reaction included due to orthology with S. cerevisiae gene, added by getModelFromHomology

33. aldehyde dehydrogenase (isobutyl alcohol, NAD), EC 1.1.1.-, 1.1.1.1, 1.1.1.284
   H+ + isobutyraldehyde + NADH => isobutanol + NAD  (cytoplasm)
   Genes: YALI0A15147g or YALI0A16379g or YALI0D25630g or YALI0E07766g or YALI0E17787g or YALI0F09603g
   Evidence: PMID 12702265
   Note: Reaction included due to orthology with S. cerevisiae gene, added by getModelFromHomology

34. aldehyde dehydrogenase (isobutyl alcohol, NAD), EC 1.1.1.1
   H+ + isobutyraldehyde + NADH => isobutanol + NAD  (mitochondrion)
   Genes: YALI0A15147g or YALI0A16379g or YALI0D25630g or YALI0E07766g or YALI0E17787g
   Evidence: PMID 12499363
   Note: Reaction included due to orthology with S. cerevisiae gene, added by getModelFromHomology

35. aldehyde dehydrogenase (tryptophol, NAD), EC 1.1.1.-, 1.1.1.1, 1.1.1.284
   H+ + indol-3-ylacetaldehyde + NADH => NAD + tryptophol  (cytoplasm)
   Genes: YALI0A15147g or YALI0A16379g or YALI0D25630g or YALI0E07766g or YALI0E17787g or YALI0F09603g
   Evidence: PMID 12702265
   KEGG R02679
   Note: Reaction included due to orthology with S. cerevisiae gene, added by getModelFromHomology

36. aldehyde dehydrogenase (tryptophol, NAD), EC 1.1.1.1
   H+ + indol-3-ylacetaldehyde + NADH => NAD + tryptophol  (mitochondrion)
   Genes: YALI0A15147g or YALI0A16379g or YALI0D25630g or YALI0E07766g or YALI0E17787g
   Evidence: PMID 12499363
   KEGG R02679
   Note: Reaction included due to orthology with S. cerevisiae gene, added by getModelFromHomology

37. Aminobutyraldehyde dehydrogenase, EC 1.2.1.5
   4-aminobutanal + H2O + NAD => gamma-aminobutyrate + 2 H+ + NADH  (mitochondrion)
   Genes: YALI0C03025g or YALI0D07942g or YALI0E00264g or YALI0F04444g
   KEGG R02549

38. formaldehyde dehydrogenase, EC 1.1.1.-, 1.1.1.1, 1.1.1.284
   formaldehyde + glutathione + NAD => H+ + NADH + S-formylglutathione  (cytoplasm)
   Genes: YALI0F09603g
   Note: Reaction included due to orthology and bidirectional BLAST with S. cerevisiae gene, added by getModelFromHomology

39. fatty-acid--CoA ligase (dodecanoate), ER membrane, EC 6.2.1.3
   coenzyme A + ATP + laurate <=> lauroyl-CoA + AMP + diphosphate  (endoplasmic reticulum membrane)
   Genes: YALI0D17864g
   Evidence: PMID 22345606
   Note: Reaction included due to orthology and bidirectional BLAST with S. cerevisiae gene, added by getModelFromHomology

40. fatty-acid--CoA ligase (tetradecanoate), ER membrane, EC 6.2.1.3
   coenzyme A + ATP + myristate <=> myristoyl-CoA + AMP + diphosphate  (endoplasmic reticulum membrane)
   Genes: YALI0D17864g
   Evidence: PMID 22345606
   Note: Reaction included due to orthology and bidirectional BLAST with S. cerevisiae gene, added by getModelFromHomology

41. fatty-acid--CoA ligase (hexadecanoate), ER membrane, EC 6.2.1.3
   coenzyme A + ATP + palmitate <=> palmitoyl-CoA + AMP + diphosphate  (endoplasmic reticulum membrane)
   Genes: YALI0D17864g
   Evidence: PMID 22345606
   Note: Reaction included due to orthology and bidirectional BLAST with S. cerevisiae gene, added by getModelFromHomology

42. fatty-acid--CoA ligase (hexadecenoate), ER membrane, EC 6.2.1.3
   coenzyme A + ATP + palmitoleate <=> palmitoleoyl-CoA + AMP + diphosphate  (endoplasmic reticulum membrane)
   Genes: YALI0D17864g
   Evidence: PMID 22345606
   Note: Reaction included due to orthology and bidirectional BLAST with S. cerevisiae gene, added by getModelFromHomology

43. fatty-acid--CoA ligase (octadecanoate), ER membrane, EC 6.2.1.3
   coenzyme A + ATP + stearate <=> stearoyl-CoA + AMP + diphosphate  (endoplasmic reticulum membrane)
   Genes: YALI0D17864g
   Evidence: PMID 22345606
   Note: Reaction included due to orthology and bidirectional BLAST with S. cerevisiae gene, added by getModelFromHomology

44. fatty-acid--CoA ligase (octadecenoate), ER membrane, EC 6.2.1.3
   coenzyme A + ATP + oleate <=> oleoyl-CoA + AMP + diphosphate  (endoplasmic reticulum membrane)
   Genes: YALI0D17864g
   Evidence: PMID 22345606
   Note: Reaction included due to orthology and bidirectional BLAST with S. cerevisiae gene, added by getModelFromHomology

45. fatty-acid--CoA ligase (dodecanoate), lipid particle, EC 6.2.1.3
   coenzyme A + ATP + laurate <=> diphosphate + AMP + lauroyl-CoA  (lipid particle)
   Genes: YALI0D17864g
   Evidence: PMID 22345606
   Note: Reaction included due to orthology and bidirectional BLAST with S. cerevisiae gene, added by getModelFromHomology

46. fatty-acid--CoA ligase (tetradecanoate), lipid particle, EC 6.2.1.3
   coenzyme A + ATP + myristate <=> diphosphate + AMP + myristoyl-CoA  (lipid particle)
   Genes: YALI0D17864g
   Evidence: PMID 22345606
   Note: Reaction included due to orthology and bidirectional BLAST with S. cerevisiae gene, added by getModelFromHomology

47. fatty-acid--CoA ligase (hexadecanoate), lipid particle, EC 6.2.1.3
   coenzyme A + ATP + palmitate <=> diphosphate + AMP + palmitoyl-CoA  (lipid particle)
   Genes: YALI0D17864g
   Evidence: PMID 22345606
   Note: Reaction included due to orthology and bidirectional BLAST with S. cerevisiae gene, added by getModelFromHomology

48. fatty-acid--CoA ligase (hexadecenoate), lipid particle, EC 6.2.1.3
   coenzyme A + ATP + palmitoleate <=> diphosphate + AMP + palmitoleoyl-CoA  (lipid particle)
   Genes: YALI0D17864g
   Evidence: PMID 22345606
   Note: Reaction included due to orthology and bidirectional BLAST with S. cerevisiae gene, added by getModelFromHomology

49. fatty-acid--CoA ligase (octadecanoate), lipid particle, EC 6.2.1.3
   coenzyme A + ATP + stearate <=> diphosphate + AMP + stearoyl-CoA  (lipid particle)
   Genes: YALI0D17864g
   Evidence: PMID 22345606
   Note: Reaction included due to orthology and bidirectional BLAST with S. cerevisiae gene, added by getModelFromHomology

50. fatty-acid--CoA ligase (octadecenoate), lipid particle, EC 6.2.1.3
   coenzyme A + ATP + oleate <=> diphosphate + AMP + oleoyl-CoA  (lipid particle)
   Genes: YALI0D17864g
   Evidence: PMID 22345606
   Note: Reaction included due to orthology and bidirectional BLAST with S. cerevisiae gene, added by getModelFromHomology

51. fatty-acid--CoA ligase (arachidate), cell envelope, EC 6.2.1.3
   ATP + coenzyme A + arachidate <=> AMP + diphosphate + icosanoyl-CoA  (cell envelope)
   Genes: YALI0D17864g
   Evidence: PMID 22345606
   Note: Reaction included due to orthology and bidirectional BLAST with S. cerevisiae gene, added by getModelFromHomology

52. fatty-acid--CoA ligase (behenate), cell envelope, EC 6.2.1.3
   ATP + coenzyme A + behenate <=> AMP + diphosphate + docosanoyl-CoA  (cell envelope)
   Genes: YALI0D17864g
   Evidence: PMID 22345606
   Note: Reaction included due to orthology and bidirectional BLAST with S. cerevisiae gene, added by getModelFromHomology

53. fatty-acid--CoA ligase (lignoceric acid), cell envelope, EC 6.2.1.3
   ATP + coenzyme A + lignoceric acid <=> AMP + diphosphate + tetracosanoyl-CoA  (cell envelope)
   Genes: YALI0D17864g
   Evidence: PMID 22345606
   Note: Reaction included due to orthology and bidirectional BLAST with S. cerevisiae gene, added by getModelFromHomology

54. fatty-acid--CoA ligase (cerotic acid), cell envelope, EC 6.2.1.3
   ATP + coenzyme A + cerotic acid <=> AMP + diphosphate + hexacosanoyl-CoA  (cell envelope)
   Genes: YALI0D17864g
   Evidence: PMID 22345606
   Note: Reaction included due to orthology and bidirectional BLAST with S. cerevisiae gene, added by getModelFromHomology

55. acyl-CoA oxidase (palmitoleoyl-CoA), EC 1.3.3.6
   oxygen + palmitoleoyl-CoA => hydrogen peroxide + trans-2,cis-9-hexadecadienoyl-CoA  (peroxisome)
   Genes: YALI0E32835g or YALI0E06567g or YALI0D24750g or YALI0C23859g or YALI0E27654g or YALI0F10857g
   Evidence: PMID 12697341
   Note: POX2, POX4, POX5

56. acyl-CoA oxidase (oleoyl-CoA), EC 1.3.3.6
   oleoyl-CoA + oxygen => hydrogen peroxide + trans-2,cis-9-octadecadienoyl-CoA  (peroxisome)
   Genes: YALI0E32835g or YALI0E06567g or YALI0D24750g or YALI0C23859g or YALI0E27654g or YALI0F10857g
   Evidence: PMID 12697341
   Note: POX2, POX4, POX5

57. acetyl-CoA C-acyltransferase (acetyl-CoA), EC 2.3.1.16
   coenzyme A + acetoacetyl-CoA => 2 acetyl-CoA  (peroxisome)
   Genes: YALI0E18568g
   Evidence: PMID 12697341
   Note: Reaction included due to orthology and bidirectional BLAST with S. cerevisiae gene, added by getModelFromHomology

58. acetyl-CoA C-acyltransferase (butanoyl-CoA), EC 2.3.1.16
   coenzyme A + 3-oxohexanoyl-CoA => acetyl-CoA + butanoyl-CoA  (peroxisome)
   Genes: YALI0E18568g
   Evidence: PMID 12697341
   Note: Reaction included due to orthology and bidirectional BLAST with S. cerevisiae gene, added by getModelFromHomology

59. acyl-CoA oxidase (butanoyl-CoA), EC 1.3.3.6
   oxygen + butanoyl-CoA => hydrogen peroxide + trans-but-2-enoyl-CoA  (peroxisome)
   Genes: YALI0D24750g or YALI0D27654g or YALI0C23859g
   Evidence: PMID 12697341
   Note: POX3, POX4, POX5

60. acetyl-CoA C-acyltransferase (hexanoyl-CoA), EC 2.3.1.16
   coenzyme A + 3-oxooctanoyl-CoA => acetyl-CoA + hexanoyl-CoA  (peroxisome)
   Genes: YALI0E18568g
   Evidence: PMID 12697341
   Note: Reaction included due to orthology and bidirectional BLAST with S. cerevisiae gene, added by getModelFromHomology

61. acyl-CoA oxidase (hexanoyl-CoA), EC 1.3.3.6
   oxygen + hexanoyl-CoA => hydrogen peroxide + trans-hex-2-enoyl-CoA  (peroxisome)
   Genes: YALI0D24750g or YALI0D27654g or YALI0C23859g
   Evidence: PMID 12697341
   Note: POX3, POX4, POX5

62. acetyl-CoA C-acyltransferase (stearoyl-CoA), EC 2.3.1.16
   coenzyme A + 3-oxoicosanoyl-CoA => acetyl-CoA + stearoyl-CoA  (peroxisome)
   Genes: YALI0E18568g
   Evidence: PMID 12697341
   Note: Reaction included due to orthology and bidirectional BLAST with S. cerevisiae gene, added by getModelFromHomology

63. acyl-CoA oxidase (octadecanoyl-CoA), EC 1.3.3.6
   oxygen + stearoyl-CoA => hydrogen peroxide + trans-octadec-2-enoyl-CoA  (peroxisome)
   Genes: YALI0D24750g

64. acetyl-CoA C-acyltransferase (icosanoyl-CoA), EC 2.3.1.16
   coenzyme A + 3-oxodocosanoyl-CoA => acetyl-CoA + icosanoyl-CoA  (peroxisome)
   Genes: YALI0E18568g
   Evidence: PMID 12697341
   Note: Reaction included due to orthology and bidirectional BLAST with S. cerevisiae gene, added by getModelFromHomology

65. acyl-CoA oxidase (icosanoyl-CoA), EC 1.3.3.6
   oxygen + icosanoyl-CoA => hydrogen peroxide + trans-icos-2-enoyl-CoA  (peroxisome)
   Genes: YALI0E32835g or YALI0E06567g or YALI0D24750g or YALI0C23859g or YALI0E27654g or YALI0F10857g
   Evidence: PMID 12697341
   Note: POX2, POX4, POX5

66. acetyl-CoA C-acyltransferase (docosanoyl-CoA), EC 2.3.1.16
   coenzyme A + 3-oxotetracosanoyl-CoA => acetyl-CoA + docosanoyl-CoA  (peroxisome)
   Genes: YALI0E18568g
   Evidence: PMID 12697341
   Note: Reaction included due to orthology and bidirectional BLAST with S. cerevisiae gene, added by getModelFromHomology

67. acyl-CoA oxidase (docosanoyl-CoA), EC 1.3.3.6
   oxygen + docosanoyl-CoA => hydrogen peroxide + trans-docos-2-enoyl-CoA  (peroxisome)
   Genes: YALI0E32835g or YALI0E06567g or YALI0D24750g or YALI0C23859g or YALI0E27654g or YALI0F10857g
   Evidence: PMID 12697341
   Note: POX2, POX4, POX5

68. acetyl-CoA C-acyltransferase (cis-tetradec-7-enoyl-CoA), EC 2.3.1.16
   coenzyme A + 3-oxo-cis-hexadec-9-enoyl-CoA => acetyl-CoA + cis-tetradec-7-enoyl-CoA  (peroxisome)
   Genes: YALI0E18568g
   Evidence: PMID 12697341
   Note: Reaction included due to orthology and bidirectional BLAST with S. cerevisiae gene, added by getModelFromHomology

69. acyl-CoA oxidase (cis-tetradec-7-enoyl-CoA), EC 1.3.3.6
   oxygen + cis-tetradec-7-enoyl-CoA => hydrogen peroxide + trans-2,cis-7-tetradecadienoyl-CoA  (peroxisome)
   Genes: YALI0E32835g or YALI0E06567g or YALI0D24750g or YALI0C23859g or YALI0E27654g or YALI0F10857g
   Evidence: PMID 12697341
   Note: POX2, POX4, POX5

70. acetyl-CoA C-acyltransferase (cis-dodec-5-enoyl-CoA), EC 2.3.1.16
   coenzyme A + 3-oxo-cis-tetradec-7-enoyl-CoA => acetyl-CoA + cis-dodec-5-enoyl-CoA  (peroxisome)
   Genes: YALI0E18568g
   Evidence: PMID 12697341
   Note: Reaction included due to orthology and bidirectional BLAST with S. cerevisiae gene, added by getModelFromHomology

71. acyl-CoA oxidase (cis-dodec-5-enoyl-CoA), EC 1.3.3.6
   oxygen + cis-dodec-5-enoyl-CoA => hydrogen peroxide + trans-2,cis-5-dodecadienoyl-CoA  (peroxisome)
   Genes: YALI0E32835g or YALI0E06567g or YALI0D24750g or YALI0C23859g or YALI0E27654g or YALI0F10857g
   Evidence: PMID 12697341
   Note: POX2, POX4, POX5

72. acetyl-CoA C-acyltransferase (cis-dec-3-enoyl-CoA), EC 2.3.1.16
   coenzyme A + 3-oxo-cis-dodec-5-enoyl-CoA => acetyl-CoA + cis-dec-3-enoyl-CoA  (peroxisome)
   Genes: YALI0E18568g
   Evidence: PMID 12697341
   Note: Reaction included due to orthology and bidirectional BLAST with S. cerevisiae gene, added by getModelFromHomology

73. acetyl-CoA C-acyltransferase (cis-hexadec-7-enoyl-CoA), EC 2.3.1.16
   coenzyme A + 3-oxo-cis-octadec-9-enoyl-CoA => acetyl-CoA + cis-hexadec-7-enoyl-CoA  (peroxisome)
   Genes: YALI0E18568g
   Evidence: PMID 12697341
   Note: Reaction included due to orthology and bidirectional BLAST with S. cerevisiae gene, added by getModelFromHomology

74. acyl-CoA oxidase (cis-hexadec-7-enoyl-CoA), EC 1.3.3.6
   oxygen + cis-hexadec-7-enoyl-CoA => hydrogen peroxide + trans-2,cis-7-hexadecadienoyl-CoA  (peroxisome)
   Genes: YALI0E32835g or YALI0E06567g or YALI0D24750g or YALI0C23859g or YALI0E27654g or YALI0F10857g
   Evidence: PMID 12697341
   Note: POX2, POX4, POX5

75. acetyl-CoA C-acyltransferase (cis-tetradec-5-enoyl-CoA), EC 2.3.1.16
   coenzyme A + 3-oxo-cis-hexadec-7-enoyl-CoA => acetyl-CoA + cis-tetradec-5-enoyl-CoA  (peroxisome)
   Genes: YALI0E18568g
   Evidence: PMID 12697341
   Note: Reaction included due to orthology and bidirectional BLAST with S. cerevisiae gene, added by getModelFromHomology

76. acyl-CoA oxidase (cis-tetradec-5-enoyl-CoA), EC 1.3.3.6
   oxygen + cis-tetradec-5-enoyl-CoA => hydrogen peroxide + trans-2,cis-5-tetradecadienoyl-CoA  (peroxisome)
   Genes: YALI0E32835g or YALI0E06567g or YALI0D24750g or YALI0C23859g or YALI0E27654g or YALI0F10857g
   Evidence: PMID 12697341
   Note: POX2, POX4, POX5

77. acetyl-CoA C-acyltransferase (cis-dodec-3-enoyl-CoA), EC 2.3.1.16
   coenzyme A + 3-oxo-cis-tetradec-5-enoyl-CoA => acetyl-CoA + cis-dodec-3-enoyl-CoA  (peroxisome)
   Genes: YALI0E18568g
   Evidence: PMID 12697341
   Note: Reaction included due to orthology and bidirectional BLAST with S. cerevisiae gene, added by getModelFromHomology

78. glutaryl-CoA dehydrogenase
   FAD + glutaryl-CoA => carbon dioxide + FADH2 + crotonoyl-CoA  (mitochondrion)
   Genes: YALI0E33517g and YALI0E16929g and YALI0D20768g
   Note: Manual curation from iYali4

79. alcohol dehydrogenase (ethanol to acetaldehyde), EC 1.1.1.1
   ethanol + NAD => acetaldehyde + H+ + NADH  (cytoplasm)
   Genes: YALI0A15147g or YALI0A16379g or YALI0D25630g or YALI0E07766g or YALI0E17787g
   Evidence: PMID 12702265
   KEGG R00754
   Note: Reaction included due to orthology with S. cerevisiae gene, added by getModelFromHomology

80. aldehyde dehydrogenase (acetaldehyde, NADP), EC 1.2.1.4
   acetaldehyde + H2O + NADP(+) => acetate + 2 H+ + NADPH  (cytoplasm)
   Genes: YALI0C03025g or YALI0D07942g or YALI0E00264g or YALI0F04444g
   Evidence: PMID 15256563
   KEGG R00711
   Note: Reaction included due to orthology with S. cerevisiae gene, added by getModelFromHomology

81. alcohol dehydrogenase, (acetaldehyde to ethanol), EC 1.1.1.1
   acetaldehyde + H+ + NADH => ethanol + NAD  (cytoplasm)
   Genes: YALI0A15147g or YALI0A16379g or YALI0D25630g or YALI0E07766g or YALI0E17787g
   Evidence: PMID 12499363
   KEGG R00754

Genes: YALI0E18568g, YALI0B08536g, YALI0E11099g, YALI0D24750g, YALI0A15147g, YALI0A16379g, YALI0D25630g, YALI0E07766g, YALI0E17787g, YALI0F09603g, YALI0C03025g, YALI0D07942g, YALI0E00264g, YALI0F04444g, YALI0E16016g, YALI0D17864g, YALI0D27654g, YALI0C23859g, YALI0E32835g, YALI0E06567g, YALI0E27654g, YALI0F10857g, YALI0E33517g, YALI0E16929g, YALI0D20768g

Subsystem: Fatty acid degradation